Cardiolipin Biosynthesis CL(20:4(5Z,8Z,11Z,14Z)/16:0/20:2(11Z,14Z)/20:2(11Z,14Z)) (SMP0681957)

Organism: Rattus norvegicus
Category: Metabolite Pathway / Metabolic
Propagated by homology from SMP0233561

Description:
Cardiolipin (CL) is an important component of the inner mitochondrial membrane where it constitutes about 20% of the total lipid composition. It is essential for the optimal function of numerous enzymes that are involved in mitochondrial energy metabolism (Wikipedia). Cardiolipin biosynthesis occurs mainly in the mitochondria, but there also exists an alternative synthesis route for CDP-diacylglycerol that takes place in the endoplasmic reticulum. This second route may supplement this pathway. All membrane-localized enzymes are coloured dark green in the image. First, dihydroxyacetone phosphate (or glycerone phosphate) from glycolysis is used by the cytosolic enzyme glycerol-3-phosphate dehydrogenase [NAD(+)] to synthesize sn-glycerol 3-phosphate. Second, the mitochondrial outer membrane enzyme glycerol-3-phosphate acyltransferase esterifies an acyl-group to the sn-1 position of sn-glycerol 3-phosphate to form 1-acyl-sn-glycerol 3-phosphate (lysophosphatidic acid or LPA). Third, the enzyme 1-acyl-sn-glycerol-3-phosphate acyltransferase converts LPA into phosphatidic acid (PA or 1,2-diacyl-sn-glycerol 3-phosphate) by esterifying an acyl-group to the sn-2 position of the glycerol backbone. PA is then transferred to the inner mitochondrial membrane to continue cardiolipin synthesis. Fourth, magnesium-dependent phosphatidate cytidylyltransferase catalyzes the conversion of PA into CDP-diacylglycerol. Fifth, CDP-diacylglycerol--glycerol-3-phosphate 3-phosphatidyltransferase synthesizes phosphatidylglycerophosphate (PGP). Sixth, phosphatidylglycerophosphatase and protein-tyrosine phosphatase dephosphorylates PGP to form phosphatidylglycerol (PG). Last, cardiolipin synthase catalyzes the synthesis of cardiolipin by transferring a phosphatidyl group from a second CDP-diacylglycerol to PG. It requires a divalent metal cation cofactor.

References:
PMID 15057822, PMID 22673903, PMID 15489334, PMID 15632090